Cardiolipin Biosynthesis CL(a-13:0/i-14:0/i-21:0/a-15:0) (SMP0046170, PW047076)

Organism: Homo sapiens
Category: Disease

Description
Cardiolipin (CL) is an important component of the inner mitochondrial membrane where it constitutes about 20% of the total lipid composition. It is essential for the optimal function of numerous enzymes that are involved in mitochondrial energy metabolism. (Wikipedia) Cardiolipin biosynthesis occurs mainly in the mitochondria, but there also exists an alternative synthesis route for CDP-diacylglycerol that takes place in the endoplasmic reticulum. This second route may supplement this pathway. All membrane-localized enzymes are coloured dark green in the image. First, dihydroxyacetone phosphate (or glycerone phosphate) from glycolysis is used by the cytosolic enzyme glycerol-3-phosphate dehydrogenase [NAD(+)] to synthesize sn-glycerol 3-phosphate. Second, the mitochondrial outer membrane enzyme glycerol-3-phosphate acyltransferase esterifies an acyl-group to the sn-1 position of sn-glycerol 3-phosphate to form 1-acyl-sn-glycerol 3-phosphate (lysophosphatidic acid or LPA). Third, the enzyme 1-acyl-sn-glycerol-3-phosphate acyltransferase converts LPA into phosphatidic acid (PA or 1,2-diacyl-sn-glycerol 3-phosphate) by esterifying an acyl-group to the sn-2 position of the glycerol backbone. PA is then transferred to the inner mitochondrial membrane to continue cardiolipin synthesis. Fourth, magnesium-dependent phosphatidate cytidylyltransferase catalyzes the conversion of PA into CDP-diacylglycerol. Fifth, CDP-diacylglycerol--glycerol-3-phosphate 3-phosphatidyltransferase synthesizes phosphatidylglycerophosphate (PGP). Sixth, phosphatidylglycerophosphatase and protein-tyrosine phosphatase dephosphorylates PGP to form phosphatidylglycerol (PG). Last, cardiolipin synthase catalyzes the synthesis of cardiolipin by transferring a phosphatidyl group from a second CDP-diacylglycerol to PG. It requires a divalent metal cation cofactor. Newly synthesized cardiolipins undergo remodeling, a process carried out by the enzyme tafazzin. A mutated tafazzin gene disrupts this post-synthetic remodeling and causes Barth syndrome (BTHS), an X-linked human disease (PMID: 16973164). BTHS patients seem to lack acyl specificity and consequently, many potential cardiolipin species can exist (PMID: 16226238).

Proteins
Phosphatidate cytidylyltransferase 2 (CDS2, O95674); Cardiolipin synthase (CRLS1, Q9UJA2); CDP-diacylglycerol--glycerol-3-phosphate 3-phosphatidyltransferase, mitochondrial (PGS1, Q32NB8); Glycerol-3-phosphate acyltransferase 1, mitochondrial (GPAM, Q9HCL2); Glycerol-3-phosphate dehydrogenase [NAD(+)], cytoplasmic (GPD1, P21695); Phosphatidylglycerophosphatase and protein-tyrosine phosphatase 1 (PTPMT1, Q8WUK0); 1-acyl-sn-glycerol-3-phosphate acyltransferase epsilon (AGPAT5, Q9NUQ2)

Metabolites
Anteisotridecanoyl-CoA; CDP-DG(a-13:0/i-14:0); CDP-DG(i-21:0/a-15:0); CL(a-13:0/i-14:0/i-21:0/a-15:0); Coenzyme A; Cytidine monophosphate; Cytidine triphosphate; Dihydroxyacetone phosphate; Glycerol 3-phosphate; Hydrogen Ion; Isotetradecanoyl-CoA; LPA(a-13:0/0:0); NAD; NADH; PA(a-13:0/i-14:0); PG(a-13:0/i-14:0); PGP(a-13:0/i-14:0); Phosphate; Pyrophosphate; Water

Reactions
1. NADH + Dihydroxyacetone phosphate + Hydrogen Ion => NAD + Glycerol 3-phosphate; enzyme: Glycerol-3-phosphate dehydrogenase [NAD(+)], cytoplasmic (GPD1)
2. Anteisotridecanoyl-CoA + Glycerol 3-phosphate => Coenzyme A + LPA(a-13:0/0:0); enzyme: Glycerol-3-phosphate acyltransferase 1, mitochondrial (GPAM)
3. LPA(a-13:0/0:0) + Isotetradecanoyl-CoA => Coenzyme A + PA(a-13:0/i-14:0); enzyme: 1-acyl-sn-glycerol-3-phosphate acyltransferase epsilon (AGPAT5)
4. Cytidine triphosphate + PA(a-13:0/i-14:0) => CDP-DG(a-13:0/i-14:0) + Pyrophosphate; enzyme: Phosphatidate cytidylyltransferase 2 (CDS2); EC 2.7.7.41
5. CDP-DG(a-13:0/i-14:0) + Glycerol 3-phosphate => Cytidine monophosphate + PGP(a-13:0/i-14:0); enzyme: CDP-diacylglycerol--glycerol-3-phosphate 3-phosphatidyltransferase, mitochondrial (PGS1); EC 2.7.8.5
6. Water + PGP(a-13:0/i-14:0) => PG(a-13:0/i-14:0) + Phosphate; enzyme: Phosphatidylglycerophosphatase and protein-tyrosine phosphatase 1 (PTPMT1)
7. PG(a-13:0/i-14:0) + CDP-DG(i-21:0/a-15:0) => Cytidine monophosphate + CL(a-13:0/i-14:0/i-21:0/a-15:0); enzyme: Cardiolipin synthase (CRLS1)

Linked pathways
Glycolysis via Dihydroxyacetone phosphate

References
PMID 16678169, PMID 21173190, PMID 22409430, PMID 18238778, PMID 16460752, PMID 24549054, PMID 7772607, PMID 14702039, PMID 17974005